Vitamin B12 metabolism in Streptococcus agalactiae CCUG 37736
Subsystem of AGORA2 Streptococcus agalactiae CCUG 37736, a genome-scale metabolic model of Streptococcus agalactiae CCUG 37736, version 2.01. It holds 10 reactions.

- ATP + Cobinamide + H+ ⇌ Adenosyl cobinamide + triphosphate(5-) in the cytosol. Cobinamide adenyltransferase (EC 2.5.1.17), no gene assigned. MetaNetX MNXR81868.
- Adenosyl cobinamide + ATP → Adenosyl cobinamide phosphate + ADP + H+ in the cytosol. Adenosyl cobinamide kinase (EC 2.7.1.156), no gene assigned. MetaNetX MNXR81559.
- Adenosyl cobinamide phosphate + GTP + H+ → Adenosine-GDP-cobinamide + Diphosphate in the cytosol. Adenosyl cobinamide phosphate guanyltransferase (EC 2.7.1.156), no gene assigned. MetaNetX MNXR356.
- Adenosine-GDP-cobinamide + N1-(alpha-D-ribosyl)-5,6-dimethylbenzimidazole → Adenosylcobalamin + GMP + H+ in the cytosol. Adenosylcobalamin 5-phosphate synthase (EC 3.1.3.73), no gene assigned. MetaNetX MNXR81563.
- 2 S-Adenosyl-L-methionine + Coproporphyrinogen III → 2 CO2 + 2 5-Deoxyadenosine + 2 L-methionine + Protoporphyrinogen IX in the cytosol. Oxygen Independent coproporphyrinogen-III oxidase (EC 1.3.99.22), no gene assigned. MetaNetX MNXR1273.
- 3 Fumarate + Protoporphyrinogen IX → Protoporphyrin + 3 Succinate in the cytosol. protoporphyrinogen oxidase (anaerobic) (EC 1.3.3.4), no gene assigned. MetaNetX MNXR69778.
- N1-(5-Phospho-alpha-D-ribosyl)-5,6-dimethylbenzimidazole + H2O → phosphate + N1-(alpha-D-ribosyl)-5,6-dimethylbenzimidazole in the cytosol. alpha-ribazole 5-phosphate phosphatase (EC 3.1.3.-), no gene assigned. MetaNetX MNXR4671.
- 2 S-Adenosyl-L-methionine + Uroporphyrinogen III → 2 S-Adenosyl-L-homocysteine + dihydrosirohydrochlorin + H+ in the cytosol. uroporphyrinogen methyltransferase (EC 2.1.1.107), no gene assigned. MetaNetX MNXR5286.
- dihydrosirohydrochlorin + NAD+ → H+ + NADH + sirohydrochlorin in the cytosol. sirohydrochlorin dehydrogenase (NAD) (EC 1.3.1.76, 2.1.1.107), no gene assigned. MetaNetX MNXR69898.
- Fe2+ + sirohydrochlorin → 3 H+ + Siroheme in the cytosol. sirohydrochlorin ferrochelatase (EC 2.1.1.107, 1.3.1.76, 4.99.1.4), no gene assigned. MetaNetX MNXR69900.